penicillin breakdown in an organism or community that the file does not name
Subsystem of Pantoea_YR343_pacbio.gbk_genome_proteins_newids (pranjan77/syncom_tests), a genome-scale metabolic model of an organism or community that the file does not name. It holds 3 reactions and 3 genes.
The model file names no subsystems; reactions are grouped by the subsystem or pathway that their identifiers have in BiGG, VMH, KEGG or MetaCyc, so a group may be only a fragment of its pathway.

- 6 Aminopenicillanic acid [extracellular space] <=> 6 Aminopenicillanic acid [periplasm]. 6 aminopenicillanic acid transport via outer membrane porin, encoded by Pantoea_YR343_pacbio_PROKKA_01786 or Pantoea_YR343_pacbio_PROKKA_03067 or Pantoea_YR343_pacbio_PROKKA_03605.
- H2O + Penicillin G C16H18N2O4S <=> 6 Aminopenicillanic acid + Phenylacetic acid in the periplasm. Penicillin Amidase (EC 3.5.1.11), no gene assigned.
- Penicillin G C16H18N2O4S [extracellular space] <=> Penicillin G C16H18N2O4S [periplasm]. Penicillin transport via outer membrane porin, encoded by Pantoea_YR343_pacbio_PROKKA_01786 or Pantoea_YR343_pacbio_PROKKA_03067 or Pantoea_YR343_pacbio_PROKKA_03605.